AGORA 1.03 Bacteroides sp. 3_1_33FAA: Ubiquinone and other terpenoid-quinone biosynthesis
Organism: Bacteroides sp. 3_1_33FAA
9 reactions and 7 genes.

- 2-Demethylmenaquinone 8 + S-Adenosyl-L-methionine <=> S-Adenosyl-L-homocysteine + proton + Menaquinone 8 in the cytosol. S-adenosylmethione:2-demthylmenaquinone methyltransferase (menaquinone 8), encoded by 457391.3.peg.528.
- S-Adenosyl-L-methionine + Demethylphylloquinone <=> S-Adenosyl-L-homocysteine + proton + phylloquinone in the cytosol. 2-heptaprenyl-1,4-naphthoquinone methyltransferase (EC 2.1.1.163), encoded by 457391.3.peg.528 or 457391.3.peg.528.
- chorismate <=> Isochorismate in the cytosol. isochorismate synthase (EC 5.4.4.2), encoded by 457391.3.peg.692 or 457391.3.peg.692.
- 2-Oxoglutarate + proton + Isochorismate => 2-Succinyl-5-enolpyruvyl-6-hydroxy-3-cyclohexene-1-carboxylate + carbon dioxide in the cytosol. 2-succinyl-5-enolpyruvyl-6-hydroxy-3-cyclohexene-1-carboxylic-acid synthase, encoded by 457391.3.peg.693.
- 2-Succinyl-6-hydroxy-2,4-cyclohexadiene-1-carboxylate => Water + o-Succinylbenzoate in the cytosol. O-succinylbenzoate-CoA synthase (EC 4.2.1.113), encoded by 457391.3.peg.696.
- ATP + Coenzyme A + o-Succinylbenzoate => AMP + Diphosphate + O-Succinylbenzoyl-CoA in the cytosol. o-succinylbenzoate-CoA ligase (EC 6.2.1.26), encoded by 457391.3.peg.697.
- O-Succinylbenzoyl-CoA => Coenzyme A + 1,4-Dihydroxy-2-naphthoate in the cytosol. naphthoate synthase (EC 4.1.3.36), encoded by 457391.3.peg.694.
- 1,4-Dihydroxy-2-naphthoate + Phytyl diphosphate <=> carbon dioxide + Demethylphylloquinone + proton + Diphosphate in the cytosol. 1,4-dihydroxy-2-naphthoate octaprenyltransferase (EC 2.5.1.74), encoded by 457391.3.peg.4348.
- 1,4-Dihydroxy-2-naphthoate + proton + all-trans-Octaprenyl diphosphate => 2-Demethylmenaquinol 8 + carbon dioxide + Diphosphate in the cytosol. 1,4-dihydroxy-2-naphthoate octaprenyltransferase (EC 2.5.1.74), encoded by 457391.3.peg.4348.